Pathway: Biosynthesis of cofactors - Amycolatopsis roodepoortensis (part 2 of 2)
KEGG pathway aroo01240
Organism: Amycolatopsis roodepoortensis (Prokaryotes > Bacteria > Actinomycetota > Amycolatopsis)
Genes are placed on KEGG's reference pathway by orthology. The organism may not use every step.

Menaquinone biosynthesis, chorismate (+ polyprenyl-PP) => menaquinol (module M00116, partly present)
2) Isochorismate => 2-Succinyl-5-enolpyruvyl-6-hydroxy-3-cyclohexene-1-carboxylate. Isochorismate + 2-Oxoglutarate <=> 2-Succinyl-5-enolpyruvyl-6-hydroxy-3-cyclohexene-1-carboxylate + CO2 (R08165, EC 2.2.1.9). Catalysed by 2-succinyl-5-enolpyruvyl-6-hydroxy-3-cyclohexene-1-carboxylate synthase: menD (NQK81_20275).
3) 2-Succinyl-5-enolpyruvyl-6-hydroxy-3-cyclohexene-1-carboxylate => (1R,6R)-6-Hydroxy-2-succinylcyclohexa-2,4-diene-1-carboxylate. Reaction R08166. No gene is listed for this step.
4) (1R,6R)-6-Hydroxy-2-succinylcyclohexa-2,4-diene-1-carboxylate => 2-Succinylbenzoate. 2-Succinylbenzoate + H2O <=> (1R,6R)-6-Hydroxy-2-succinylcyclohexa-2,4-diene-1-carboxylate (R04031, EC 4.2.1.113). Catalysed by o-succinylbenzoate synthase: NQK81_28935, menC (NQK81_44875).
5) 2-Succinylbenzoate => 2-Succinylbenzoyl-CoA. ATP + 2-Succinylbenzoate + CoA <=> AMP + Diphosphate + 2-Succinylbenzoyl-CoA (R04030, EC 6.2.1.26). Catalysed by o-succinylbenzoate---CoA ligase: menE (NQK81_20290).
6) 2-Succinylbenzoyl-CoA => 1,4-Dihydroxy-2-naphthoyl-CoA. 2-Succinylbenzoyl-CoA <=> 1,4-Dihydroxy-2-naphthoyl-CoA + H2O (R07263, EC 4.1.3.36). Catalysed by naphthoate synthase: NQK81_20280.
7) 1,4-Dihydroxy-2-naphthoyl-CoA => 1,4-Dihydroxy-2-naphthoate. Reaction R07262. No gene is listed for this step.
8) 1,4-Dihydroxy-2-naphthoate + all-trans-Polyprenyl diphosphate => Demethylmenaquinol. all-trans-Polyprenyl diphosphate + 1,4-Dihydroxy-2-naphthoate <=> Demethylmenaquinol + Diphosphate + CO2 (R10757, EC 2.5.1.74). Catalysed by 1,4-dihydroxy-2-naphthoate polyprenyltransferase: NQK81_20295.
9) Demethylmenaquinol => Menaquinol. Demethylmenaquinol + S-Adenosyl-L-methionine <=> Menaquinol + S-Adenosyl-L-homocysteine (R09736, EC 2.1.1.163). Catalysed by demethylmenaquinone methyltransferase / 2-methoxy-6-polyprenyl-1,4-benzoquinol methylase: NQK81_20240.

NAD biosynthesis, tryptophan => quinolinate => NAD (module M00912, partly present)
1) L-Tryptophan => L-Formylkynurenine. L-Tryptophan + Oxygen <=> L-Formylkynurenine (R00678, EC 1.13.11.11). Catalysed by tryptophan 2,3-dioxygenase: NQK81_14155, NQK81_30250.
2) L-Formylkynurenine => L-Kynurenine. Reaction R01959. No gene is listed for this step.
3) L-Kynurenine => 3-Hydroxy-L-kynurenine. Reaction R01960. No gene is listed for this step.
4) 3-Hydroxy-L-kynurenine => 3-Hydroxyanthranilate. 3-Hydroxy-L-kynurenine + H2O <=> 3-Hydroxyanthranilate + L-Alanine (R02668, EC 3.7.1.3). Catalysed by kynureninase: kynU (NQK81_33600).
5) 3-Hydroxyanthranilate => 2-Amino-3-carboxymuconate semialdehyde. 3-Hydroxyanthranilate + Oxygen <=> 2-Amino-3-carboxymuconate semialdehyde (R02665, EC 1.13.11.6). Catalysed by 3-hydroxyanthranilate 3,4-dioxygenase: NQK81_00875.
6) 2-Amino-3-carboxymuconate semialdehyde => Quinolinate. Quinolinate + H2O <=> 2-Amino-3-carboxymuconate semialdehyde (R04293). Non-enzymatic.
7) Quinolinate => Nicotinate D-ribonucleotide. Reaction R03348 (nadC), as in step 3 of module M00115.
8) Nicotinate D-ribonucleotide => Deamino-NAD+. Reaction R03005 (nadD), as in step 4 of module M00115.
9) Deamino-NAD+ => NAD+. Reaction R00257 (NQK81_16850), as in step 5 of module M00115.

Thiamine biosynthesis, prokaryotes, AIR (+ DXP/glycine) => TMP/TPP (module M00895, partly present)
1) Sulfur-carrier protein => Adenylyl-[sulfur-carrier protein]. Reaction R07459. No gene is listed for this step.
2) Adenylyl-[sulfur-carrier protein] => Thiocarboxy-[sulfur-carrier protein]. Reaction R07461. No gene is listed for this step.
3) New starting compound: Glycine => Iminoglycine. Glycine + Oxygen <=> Iminoglycine + Hydrogen peroxide (R07463, EC 1.4.3.19). Catalysed by glycine oxidase: thiO (NQK81_28770).
4) 1-Deoxy-D-xylulose 5-phosphate + Iminoglycine + Thiocarboxy-[sulfur-carrier protein] => 2-[(2R,5Z)-2-Carboxy-4-methylthiazol-5(2H)-ylidene]ethyl phosphate. 1-Deoxy-D-xylulose 5-phosphate + Iminoglycine + Thiocarboxy-[sulfur-carrier protein] <=> 2-[(2R,5Z)-2-Carboxy-4-methylthiazol-5(2H)-ylidene]ethyl phosphate + Sulfur-carrier protein + 2 H2O (R10247, EC 2.8.1.10). Catalysed by thiazole synthase: NQK81_28780.
5) 2-[(2R,5Z)-2-Carboxy-4-methylthiazol-5(2H)-ylidene]ethyl phosphate => 2-(2-Carboxy-4-methylthiazol-5-yl)ethyl phosphate. Reaction R09977. No gene is listed for this step.
6) New starting compound: Aminoimidazole ribotide => 4-Amino-2-methyl-5-(phosphooxymethyl)pyrimidine. Aminoimidazole ribotide + S-Adenosyl-L-methionine <=> 4-Amino-2-methyl-5-(phosphooxymethyl)pyrimidine + 5'-Deoxyadenosine + L-Methionine + Formate + CO (R03472, EC 4.1.99.17). Catalysed by phosphomethylpyrimidine synthase: thiC (NQK81_28820).
7) 4-Amino-2-methyl-5-(phosphooxymethyl)pyrimidine => 4-Amino-5-hydroxymethyl-2-methylpyrimidine diphosphate. ATP + 4-Amino-2-methyl-5-(phosphooxymethyl)pyrimidine <=> ADP + 4-Amino-5-hydroxymethyl-2-methylpyrimidine diphosphate (R04509, EC 2.7.4.7). Catalysed by hydroxymethylpyrimidine/phosphomethylpyrimidine kinase: thiD (NQK81_28795), thiD (NQK81_28815).
8) 4-Amino-5-hydroxymethyl-2-methylpyrimidine diphosphate + 2-(2-Carboxy-4-methylthiazol-5-yl)ethyl phosphate => Thiamin monophosphate. 4-Amino-5-hydroxymethyl-2-methylpyrimidine diphosphate + 2-(2-Carboxy-4-methylthiazol-5-yl)ethyl phosphate <=> Thiamin monophosphate + Diphosphate + CO2 (R10712, EC 2.5.1.3). Catalysed by thiamine-phosphate pyrophosphorylase: thiE (NQK81_28765).
9) Thiamin monophosphate => Thiamin diphosphate. ATP + Thiamin monophosphate <=> ADP + Thiamin diphosphate (R00617, EC 2.7.4.16). Catalysed by thiamine-monophosphate kinase: NQK81_07500, NQK81_36045.

C1-unit interconversion, prokaryotes (module M00140, partly present)
1) Tetrahydrofolate => 5,10-Methylenetetrahydrofolate. 5,10-Methylenetetrahydrofolate + Glycine + H2O <=> Tetrahydrofolate + L-Serine (R00945, EC 2.1.2.1). Catalysed by glycine hydroxymethyltransferase: NQK81_22770, NQK81_36380.
2) 5,10-Methylenetetrahydrofolate <=> 5,10-Methenyltetrahydrofolate. 5,10-Methylenetetrahydrofolate + NADP+ <=> 5,10-Methenyltetrahydrofolate + NADPH (R01220, EC 1.5.1.5). Catalysed by methylenetetrahydrofolate dehydrogenase (NADP+) / methenyltetrahydrofolate cyclohydrolase: NQK81_00090.
3) 5,10-Methenyltetrahydrofolate <=> 10-Formyltetrahydrofolate. 5,10-Methenyltetrahydrofolate + H2O <=> 10-Formyltetrahydrofolate + H+ (R01655, EC 3.5.4.9). Catalysed by methylenetetrahydrofolate dehydrogenase (NADP+) / methenyltetrahydrofolate cyclohydrolase: NQK81_00090; methenyltetrahydrofolate cyclohydrolase: NQK81_00095.
4) 10-Formyltetrahydrofolate => Tetrahydrofolate. Reaction R00943. No gene is listed for this step.

Further reactions
- Cobalt-sirohydrochlorin => Cobalt-factor III. Cobalt-sirohydrochlorin + S-Adenosyl-L-methionine <=> Cobalt-factor III + S-Adenosyl-L-homocysteine (R05808, EC 2.1.1.151). Catalysed by precorrin-2 C20-methyltransferase / precorrin-3B C17-methyltransferase: NQK81_14660.
- Cobalt-precorrin 4 => Cobalt-precorrin 5A. Cobalt-precorrin 4 + S-Adenosyl-L-methionine <=> Cobalt-precorrin 5A + S-Adenosyl-L-homocysteine (R05810, EC 2.1.1.271). Catalysed by precorrin-4/cobalt-precorrin-4 C11-methyltransferase: cobM.
- Cobalt-precorrin 6 => Cobalt-dihydro-precorrin 6. Cobalt-precorrin 6 + NADH + H+ <=> Cobalt-dihydro-precorrin 6 + NAD+ (R05812, EC 1.3.1.106). Catalysed by precorrin-6A/cobalt-precorrin-6A reductase: NQK81_14635.
- Cobalt-dihydro-precorrin 6 => Cobalt-precorrin 7. Cobalt-dihydro-precorrin 6 + S-Adenosyl-L-methionine <=> Cobalt-precorrin 7 + S-Adenosyl-L-homocysteine + CO2 (R07774, EC 2.1.1.196). Catalysed by precorrin-6B C5,15-methyltransferase / cobalt-precorrin-6B C5,C15-methyltransferase: cbiE.
- Cobalt-precorrin 7 => Cobalt-precorrin 8. Cobalt-precorrin 7 + S-Adenosyl-L-methionine <=> Cobalt-precorrin 8 + S-Adenosyl-L-homocysteine (R07775, EC 2.1.1.289). Catalysed by precorrin-6B C5,15-methyltransferase / cobalt-precorrin-6B C5,C15-methyltransferase: cbiE.
- Cobalt-precorrin 8 <=> Cobyrinate (R05814, EC 5.4.99.60). Catalysed by precorrin-8X/cobalt-precorrin-8 methylmutase: NQK81_14665.
- Cobyrinate => Cob(II)yrinate a,c diamide. Cobyrinate + 2 L-Glutamine + 2 ATP + 2 H2O <=> Cob(II)yrinate a,c diamide + 2 L-Glutamate + 2 ADP + 2 Orthophosphate (R05815, EC 6.3.5.11). Catalysed by cobyrinic acid a,c-diamide synthase: NQK81_14605.
- Malonyl-[acp] methyl ester => 3-Ketoglutaryl-[acp] methyl ester. Malonyl-[acp] methyl ester + Malonyl-[acyl-carrier protein] <=> 3-Ketoglutaryl-[acp] methyl ester + CO2 + Acyl-carrier protein (R10115, EC 2.3.1.179). Catalysed by 3-oxoacyl-[acyl-carrier-protein] synthase II: NQK81_02230, NQK81_16310, NQK81_37690, NQK81_41815.
- 3-Ketoglutaryl-[acp] methyl ester => 3-Hydroxyglutaryl-[acp] methyl ester. 3-Ketoglutaryl-[acp] methyl ester + NADPH + H+ <=> 3-Hydroxyglutaryl-[acp] methyl ester + NADP+ (R10116, EC 1.1.1.100). Catalysed by 3-oxoacyl-[acyl-carrier protein] reductase: NQK81_00020, NQK81_03690, fabG (NQK81_07505), NQK81_12630, NQK81_15790, fabG (NQK81_21375), NQK81_24905, NQK81_25435, NQK81_26750, NQK81_27250, NQK81_44945.
- Glutaryl-[acp] methyl ester => 3-Ketopimeloyl-[acp] methyl ester. Glutaryl-[acp] methyl ester + Malonyl-[acyl-carrier protein] <=> 3-Ketopimeloyl-[acp] methyl ester + CO2 + Acyl-carrier protein (R10119, EC 2.3.1.179). Catalysed by 3-oxoacyl-[acyl-carrier-protein] synthase II: NQK81_02230, NQK81_16310, NQK81_37690, NQK81_41815.
- 3-Ketopimeloyl-[acp] methyl ester => 3-Hydroxypimeloyl-[acp] methyl ester. 3-Ketopimeloyl-[acp] methyl ester + NADPH + H+ <=> 3-Hydroxypimeloyl-[acp] methyl ester + NADP+ (R10120, EC 1.1.1.100). Catalysed by 3-oxoacyl-[acyl-carrier protein] reductase: NQK81_00020, NQK81_03690, fabG, NQK81_12630, NQK81_15790, NQK81_24905, NQK81_25435, NQK81_26750, NQK81_27250, NQK81_44945.
- 2-Methoxy-6-all-trans-polyprenyl-1,4-benzoquinol => 5-Methoxy-2-methyl-3-(all-trans-polyprenyl)benzene-1,4-diol. S-Adenosyl-L-methionine + 2-Methoxy-6-all-trans-polyprenyl-1,4-benzoquinol <=> S-Adenosyl-L-homocysteine + 5-Methoxy-2-methyl-3-(all-trans-polyprenyl)benzene-1,4-diol (R09737, EC 2.1.1.201). Catalysed by demethylmenaquinone methyltransferase / 2-methoxy-6-polyprenyl-1,4-benzoquinol methylase: NQK81_20240.
- D-Fructose 6-phosphate => D-Mannose 6-phosphate. D-Mannose 6-phosphate <=> D-Fructose 6-phosphate (R00772, EC 5.3.1.8). Catalysed by mannose-6-phosphate isomerase: manA (NQK81_31885), NQK81_34075.
- 7,8-Dihydroneopterin => 6-(Hydroxymethyl)-7,8-dihydropterin. 7,8-Dihydroneopterin <=> Glycolaldehyde + 6-(Hydroxymethyl)-7,8-dihydropterin (R03504, EC 4.1.2.25). Catalysed by 7,8-dihydroneopterin aldolase/epimerase/oxygenase: folB (NQK81_22705).
- 6-(Hydroxymethyl)-7,8-dihydropterin => Dihydropteroate. 6-(Hydroxymethyl)-7,8-dihydropterin + 4-Aminobenzoate <=> Dihydropteroate + H2O (R03066, EC 2.5.1.15). Catalysed by dihydropteroate synthase: folP (NQK81_22710).
- 6-Hydroxymethyl-7,8-dihydropterin diphosphate => Dihydropteroate. 6-Hydroxymethyl-7,8-dihydropterin diphosphate + 4-Aminobenzoate <=> Diphosphate + Dihydropteroate (R03067, EC 2.5.1.15). Catalysed by dihydropteroate synthase: folP.
- Dihydropteroate => Dihydrofolate. ATP + Dihydropteroate + L-Glutamate <=> ADP + Orthophosphate + Dihydrofolate (R02237, EC 6.3.2.12, 6.3.2.17). Catalysed by dihydrofolate synthase / folylpolyglutamate synthase: NQK81_12585.
- D-Glucose 1-phosphate => UDP-glucose. UTP + D-Glucose 1-phosphate <=> Diphosphate + UDP-glucose (R00289, EC 2.7.7.9). Catalysed by UTP--glucose-1-phosphate uridylyltransferase: NQK81_30500.
- UDP-glucose => UDP-glucuronate. UDP-glucose + H2O + 2 NAD+ <=> UDP-glucuronate + 2 NADH + 2 H+ (R00286, EC 1.1.1.22). Catalysed by UDPglucose 6-dehydrogenase: NQK81_06665, NQK81_26145, NQK81_32675.
- L-Gulonate => L-Gulono-1,4-lactone. L-Gulono-1,4-lactone + H2O <=> L-Gulonate (R02933, EC 3.1.1.17). Catalysed by gluconolactonase: NQK81_38340.
- 2-Oxo-3-hydroxy-4-phosphobutanoate <=> O-Phospho-4-hydroxy-L-threonine. O-Phospho-4-hydroxy-L-threonine + 2-Oxoglutarate <=> 2-Oxo-3-hydroxy-4-phosphobutanoate + L-Glutamate (R05085, EC 2.6.1.52). Catalysed by phosphoserine aminotransferase: serC (NQK81_29325).
- Pyridoxine phosphate => Pyridoxal phosphate. Pyridoxine phosphate + Oxygen <=> Hydrogen peroxide + Pyridoxal phosphate (R00278, EC 1.4.3.5). Catalysed by pyridoxamine 5'-phosphate oxidase: NQK81_25735, pdxH (NQK81_29475).
- Thiamin monophosphate => Thiamine. Thiamin monophosphate + H2O <=> Thiamine + Orthophosphate (R02135, EC 3.1.3.1). Catalysed by alkaline phosphatase: NQK81_39135.
- (2S)-2-Phospholactate => (2S)-Lactyl-2-diphospho-5'-guanosine. (2S)-2-Phospholactate + GTP <=> (2S)-Lactyl-2-diphospho-5'-guanosine + Diphosphate (R09397, EC 2.7.7.68). Catalysed by 2-phospho-L-lactate/phosphoenolpyruvate guanylyltransferase: cofC (NQK81_35960).
- (2S)-Lactyl-2-diphospho-5'-guanosine + 7,8-Didemethyl-8-hydroxy-5-deazariboflavin => Coenzyme F420-0. 7,8-Didemethyl-8-hydroxy-5-deazariboflavin + (2S)-Lactyl-2-diphospho-5'-guanosine <=> Coenzyme F420-0 + GMP (R09398, EC 2.7.8.28). Catalysed by LPPG:FO 2-phospho-L-lactate transferase: cofD (NQK81_17830).
- 6-Amino-6-deoxyfutalosine => Futalosine. 6-Amino-6-deoxyfutalosine + H2O <=> Futalosine + Ammonia (R10695, EC 3.5.4.40). Catalysed by aminodeoxyfutalosine deaminase: add (NQK81_10980).
- (2R)-O-Phospho-3-sulfolactate => (2R)-3-Sulfolactate. (2R)-O-Phospho-3-sulfolactate + H2O <=> (2R)-3-Sulfolactate + Orthophosphate (R05789, EC 3.1.3.71). Catalysed by 2-phosphosulfolactate phosphatase: NQK81_13040.
- GTP => (8S)-3',8-Cyclo-7,8-dihydroguanosine 5'-triphosphate. GTP + S-Adenosyl-L-methionine + Reduced acceptor <=> (8S)-3',8-Cyclo-7,8-dihydroguanosine 5'-triphosphate + 5'-Deoxyadenosine + L-Methionine + Acceptor (R09394, EC 4.1.99.22). Catalysed by GTP 3',8-cyclase: moaA (NQK81_29095).
- (8S)-3',8-Cyclo-7,8-dihydroguanosine 5'-triphosphate => Precursor Z. (8S)-3',8-Cyclo-7,8-dihydroguanosine 5'-triphosphate + H2O <=> Precursor Z + Diphosphate (R11372, EC 4.6.1.17). Catalysed by cyclic pyranopterin monophosphate synthase: moaC (NQK81_29065).
- Adenylated molybdopterin => Molybdoenzyme molybdenum cofactor. Adenylated molybdopterin + Molybdate <=> Molybdoenzyme molybdenum cofactor + AMP + H2O (R09735, EC 2.10.1.1). Catalysed by molybdopterin molybdotransferase: NQK81_28880, NQK81_30490.
- 3-Aminopropanal => beta-Alanine. 3-Aminopropanal + NAD+ + H2O <=> beta-Alanine + NADH + H+ (R00904, EC 1.2.1.3). Catalysed by aldehyde dehydrogenase (NAD+): NQK81_00115, NQK81_00565, NQK81_18475, NQK81_28150.
- 8-Amino-7-(carboxyamino)nonanoate => Dethiobiotin. 8-Amino-7-(carboxyamino)nonanoate + ATP <=> Dethiobiotin + ADP + Orthophosphate (R12934, EC 6.3.3.3). Catalysed by dethiobiotin synthetase: bioD.
- L-Glutamate => gamma-L-Glutamyl-L-cysteine. ATP + L-Glutamate + L-Cysteine <=> ADP + Orthophosphate + gamma-L-Glutamyl-L-cysteine (R00894, EC 6.3.2.2). Catalysed by glutamate---cysteine ligase: NQK81_03820.
- D-Ribose 5-phosphate + D-Glyceraldehyde 3-phosphate + L-Glutamine => Pyridoxal phosphate. D-Ribose 5-phosphate + D-Glyceraldehyde 3-phosphate + L-Glutamine <=> Pyridoxal phosphate + L-Glutamate + 3 H2O + Orthophosphate (R10089, EC 4.3.3.6). Catalysed by pyridoxal 5'-phosphate synthase pdxS subunit: pdxS (NQK81_43695); pyridoxal 5'-phosphate synthase pdxT subunit: pdxT (NQK81_43925).
- 7,8-Dihydroneopterin 3'-triphosphate => 7,8-Dihydroneopterin. 7,8-Dihydroneopterin 3'-triphosphate + 3 H2O <=> 7,8-Dihydroneopterin + 3 Orthophosphate (R04620, EC 3.1.3.1). Catalysed by alkaline phosphatase: NQK81_39135; alkaline phosphatase D: NQK81_03725, NQK81_12570, NQK81_14890, NQK81_22300, NQK81_37315.
- Chorismate => 4-Amino-4-deoxychorismate. Chorismate + L-Glutamine <=> 4-Amino-4-deoxychorismate + L-Glutamate (R01716, EC 2.6.1.85). Catalysed by para-aminobenzoate synthetase component II: NQK81_25840; para-aminobenzoate synthetase component I: NQK81_30900.
- 4-Amino-4-deoxychorismate => 4-Aminobenzoate. 4-Amino-4-deoxychorismate <=> 4-Aminobenzoate + Pyruvate (R05553, EC 4.1.3.38). Catalysed by 4-amino-4-deoxychorismate lyase: NQK81_23850.
- Phylloquinone => Phylloquinol. Phylloquinone + NADH + H+ <=> Phylloquinol + NAD+ (R03816, EC 1.6.5.2). Catalysed by NAD(P)H dehydrogenase (quinone): NQK81_18185; NAD(P)H dehydrogenase (quinone): wrbA (NQK81_11085); NAD(P)H dehydrogenase (quinone): NQK81_39725.
- Heme => Heme O. Heme + H2O + trans,trans-Farnesyl diphosphate <=> Heme O + Diphosphate (R07411, EC 2.5.1.141). Catalysed by heme o synthase: NQK81_08095.
- Heme O => Heme A. Heme O + H2O + 2 Acceptor <=> Heme A + 2 Reduced acceptor (R07412, EC 1.17.99.9). Catalysed by heme a synthase: NQK81_08045.
- GTP => 7,8-Dihydroneopterin 3'-triphosphate. GTP + H2O <=> 7,8-Dihydroneopterin 3'-triphosphate + Formate (R00424, EC 3.5.4.16). Catalysed by GTP cyclohydrolase IA: folE (NQK81_22715), folE (NQK81_44455).
- 7,8-Dihydroneopterin 3'-triphosphate => 6-Pyruvoyltetrahydropterin. 7,8-Dihydroneopterin 3'-triphosphate <=> 6-Pyruvoyltetrahydropterin + Triphosphate (R04286, EC 4.2.3.12). Catalysed by 6-pyruvoyltetrahydropterin/6-carboxytetrahydropterin synthase: NQK81_22220, NQK81_27520.
- 4-Methyl-5-(2-phosphooxyethyl)thiazole + 4-Amino-5-hydroxymethyl-2-methylpyrimidine diphosphate => Thiamin monophosphate. 4-Amino-5-hydroxymethyl-2-methylpyrimidine diphosphate + 4-Methyl-5-(2-phosphooxyethyl)thiazole <=> Diphosphate + Thiamin monophosphate (R03223, EC 2.5.1.3). Catalysed by thiamine-phosphate pyrophosphorylase: thiE.
- Menaquinone => Menaquinol. Menaquinone + H+ + NADH <=> Menaquinol + NAD+ (R02964, EC 1.6.5.2). Catalysed by NAD(P)H dehydrogenase (quinone): NQK81_18185; NAD(P)H dehydrogenase (quinone): wrbA; NAD(P)H dehydrogenase (quinone): NQK81_39725.
- NAD+ => NADP+. ATP + NAD+ <=> ADP + NADP+ (R00104, EC 2.7.1.23). Catalysed by NAD+ kinase: NQK81_41655.
- Tetrahydrofolate <=> THF-L-glutamate. ATP + Tetrahydrofolate + L-Glutamate <=> ADP + Orthophosphate + THF-L-glutamate (R00942, EC 6.3.2.17). Catalysed by dihydrofolate synthase / folylpolyglutamate synthase: NQK81_12585.
- 4-Amino-5-hydroxymethyl-2-methylpyrimidine => 4-Amino-2-methyl-5-(phosphooxymethyl)pyrimidine. ATP + 4-Amino-5-hydroxymethyl-2-methylpyrimidine <=> ADP + 4-Amino-2-methyl-5-(phosphooxymethyl)pyrimidine (R03471, EC 2.7.1.49). Catalysed by hydroxymethylpyrimidine/phosphomethylpyrimidine kinase: thiD.
- Enzyme N6-(dihydrolipoyl)lysine <=> Enzyme N6-(lipoyl)lysine. Enzyme N6-(dihydrolipoyl)lysine + NAD+ <=> Enzyme N6-(lipoyl)lysine + NADH + H+ (R07618, EC 1.8.1.4). Catalysed by dihydrolipoyl dehydrogenase: lpdA (NQK81_14050), lpdA (NQK81_37940).
- L-Methionine => S-Adenosyl-L-methionine. Orthophosphate + Diphosphate + S-Adenosyl-L-methionine <=> ATP + L-Methionine + H2O (R00177, EC 2.5.1.6). Catalysed by S-adenosylmethionine synthetase: metK (NQK81_08365).
- Nicotinamide => Nicotinate. Nicotinamide + H2O <=> Nicotinate + Ammonia (R01268, EC 3.5.1.19). Catalysed by nicotinamidase/pyrazinamidase: NQK81_33320.
- Nicotinate => Nicotinate D-ribonucleotide. Nicotinate D-ribonucleotide + Diphosphate + ADP + Orthophosphate <=> Nicotinate + 5-Phospho-alpha-D-ribose 1-diphosphate + ATP + H2O + H+ (R01724, EC 6.3.4.21). Catalysed by nicotinate phosphoribosyltransferase: NQK81_33325.
- Cob(I)alamin => Cobamide coenzyme. ATP + Cob(I)alamin <=> Triphosphate + Cobamide coenzyme (R01492, EC 2.5.1.17). Catalysed by cob(I)alamin adenosyltransferase: NQK81_33060; cob(I)alamin adenosyltransferase: cobO.
- 3-(4-Hydroxyphenyl)pyruvate => Homogentisate. 3-(4-Hydroxyphenyl)pyruvate + Oxygen <=> Homogentisate + CO2 (R02521, EC 1.13.11.27). Catalysed by 4-hydroxyphenylpyruvate dioxygenase: hppD (NQK81_31440).
- L-Cysteine => [Enzyme]-S-sulfanylcysteine. [Enzyme]-cysteine + L-Cysteine <=> [Enzyme]-S-sulfanylcysteine + L-Alanine (R07460, EC 2.8.1.7). Catalysed by cysteine desulfurase: NQK81_28295, NQK81_34485.
- Reduced FMN => Dimethylbenzimidazole. Reduced FMN + Oxygen <=> Dimethylbenzimidazole + D-Erythrose 4-phosphate + H2O (R09083, EC 1.13.11.79). Catalysed by 5,6-dimethylbenzimidazole synthase: bluB (NQK81_43020).
- Octanoic acid => [Lipoyl-carrier protein E2]-N6-octanoyl-L-lysine. ATP + Octanoic acid + Lipoyl-carrier protein E2 <=> [Lipoyl-carrier protein E2]-N6-octanoyl-L-lysine + AMP + Diphosphate (R12429, EC 6.3.1.20). Catalysed by lipoate---protein ligase: NQK81_37650.
- THF-polyglutamate <=> THF-polyglutamate. ATP + THF-polyglutamate(n) + L-Glutamate <=> ADP + Orthophosphate + THF-polyglutamate(n+1) (R04241, EC 6.3.2.17). Catalysed by dihydrofolate synthase / folylpolyglutamate synthase: NQK81_12585.

Other genes on the map
- folK (NQK81_22700): 2-amino-4-hydroxy-6-hydroxymethyldihydropteridine diphosphokinase [K00950; EC 2.7.6.3]

Modules complete in this genome
- Adenine ribonucleotide biosynthesis, IMP => ADP,ATP (M00049)
- Pyrimidine ribonucleotide biosynthesis, UMP => UDP/UTP,CDP/CTP (M00052)
- NAD biosynthesis, aspartate => quinolinate => NAD (M00115)
- Pantothenate biosynthesis, valine/L-aspartate => pantothenate (M00119)
- Coenzyme A biosynthesis, pantothenate => CoA (M00120)
- Cobalamin biosynthesis, cobyrinate a,c-diamide => cobalamin (M00122)
- Biotin biosynthesis, pimeloyl-ACP/CoA => biotin (M00123)
- Siroheme biosynthesis, glutamyl-tRNA => siroheme (M00846)
- Lipoic acid biosynthesis, plants and bacteria, octanoyl-ACP => dihydrolipoyl-E2/H (M00881)
- Heme biosynthesis, bacteria, glutamyl-tRNA => coproporphyrin III => heme (M00926)
- Cobalamin biosynthesis, aerobic, uroporphyrinogen III => precorrin 2 => cobyrinate a,c-diamide (M00925)
- Pyridoxal phosphate biosynthesis, R5P + glyceraldehyde-3P + glutamine => pyridoxal-P (M00916)
